AGORA2 Leuconostoc pseudomesenteroides 4882: Valine, leucine, and isoleucine metabolism
Organism: Leuconostoc pseudomesenteroides 4882
11 reactions and 6 genes.
Reactions are grouped by the subsystem they have in other AGORA2 strains.

- (S)-2-Acetolactate + Thiamine diphosphate <=> Hydroxy ethyl Thiamin diphosphate + Pyruvate in the cytoplasm. 2-Acetolactate pyruvate-lyase (carboxylating) (EC 2.2.1.6), encoded by Q5C_RS09225.
- proton + Pyruvate + Thiamine diphosphate => Carbon dioxide + Hydroxy ethyl Thiamin diphosphate in the cytoplasm. pyruvatethiamin diphosphate acetaldehydetransferase (EC 2.2.1.6), encoded by Q5C_RS09225.
- 2-Oxoglutarate + L-isoleucine <=> 3-methyl-2-oxopentanoate + L-glutamate in the cytoplasm. Isoleucine Transaminase (EC 2.6.1.42), encoded by Q5C_RS03040.
- 3-methyl-2-oxopentanoate + Coenzyme A + Nicotinamide adenine dinucleotide => 2-methylbutanoyl-CoA(4-) + Carbon dioxide + Nicotinamide adenine dinucleotide - reduced in the cytoplasm. 2-oxoisovalerate dehydrogenase (acylating; 3-methyl-2-oxopentanoate) (EC 1.2.1.25), no gene assigned.
- 2-Oxoglutarate + L-leucine <=> 4-methyl-2-oxopentanoate + L-glutamate in the cytoplasm. Leucine Transaminase (EC 2.6.1.42, 2.6.1.6, 2.6.1.67), encoded by Q5C_RS03040.
- 4-methyl-2-oxopentanoate + Coenzyme A + Nicotinamide adenine dinucleotide <=> Carbon dioxide + Isovaleryl-CoA + Nicotinamide adenine dinucleotide - reduced in the cytoplasm. 2-oxoisovalerate dehydrogenase (acylating; 4-methyl-2-oxopentaoate) (EC 1.2.1.25), no gene assigned.
- 2-Oxoglutarate + L-valine <=> 3-methyl-2-oxobutanoate + L-glutamate in the cytoplasm. Valine Transaminase (EC 2.6.1.42, 2.6.1.6), encoded by Q5C_RS03040.
- 3-Carboxy-3-hydroxy-4-methylpentanoate + Coenzyme A + proton <=> 3-methyl-2-oxobutanoate + Acetyl-CoA + Water in the cytoplasm. 3-methyl-2-oxobutanoate synthase (EC 2.3.3.13, 4.1.3.12), encoded by Q5C_RS09295.
- 3-Carboxy-2-hydroxy-4-methylpentanoate + Nicotinamide adenine dinucleotide <=> 3-Carboxy-4-methyl-2-oxopentanoate + proton + Nicotinamide adenine dinucleotide - reduced in the cytoplasm. 3-isopropylmalate dehydrogenase (EC 1.1.1.85), encoded by Q5C_RS09290.
- 3-Carboxy-2-hydroxy-4-methylpentanoate <=> 2-Isopropylmaleate + Water in the cytoplasm. 3-isopropylmalate dehydratase (EC 4.2.1.33), encoded by Q5C_RS09280 or Q5C_RS09285 or (Q5C_RS09285 and Q5C_RS09280).
- 2-Isopropylmaleate + Water <=> 3-Carboxy-3-hydroxy-4-methylpentanoate in the cytoplasm. 2-isopropylmalate hydratase (EC 4.2.1.33), encoded by Q5C_RS09280 or Q5C_RS09285 or (Q5C_RS09285 and Q5C_RS09280).

Genes: Q5C_RS09295, Q5C_RS09225, Q5C_RS03040, Q5C_RS09290, Q5C_RS09280, Q5C_RS09285